Valine, leucine, and isoleucine metabolism in Acinetobacter pittii ANC 3678
Subsystem of AGORA2 Acinetobacter pittii ANC 3678, a genome-scale metabolic model of Acinetobacter pittii ANC 3678, version 2.01. It holds 39 reactions and 59 genes.

- (S)-3-Hydroxyisobutyryl-CoA + H2O -> 3-hydroxy-2-methylpropanoate + CoA + H+ in the cytosol. 3-hydroxyisobutyryl-CoA hydrolase (EC 3.1.2.4), encoded by (F930_RS22525 or F930_RS16480) or (F930_RS16480 or F930_RS22525).
- 3-hydroxy-2-methylpropanoate + NAD+ -> 2-methyl-3-oxopropanoate + H+ + NADH in the cytosol. 3 hydroxyisobutyrate dehydrogenase (EC 1.1.1.31), encoded by (WP_031945251.1 or F930_RS05175 or F930_RS22505 or WP_002118054.1) or (F930_RS13850 or F930_RS17885 or F930_RS05020 or F930_RS17615 or F930_RS06840) or (F930_RS22505 or WP_002118054.1 or WP_031945251.1 or F930_RS05175).
- 2-methyl-3-oxopropanoate + CoA + NAD+ -> CO2 + NADH + Propanoyl-CoA in the cytosol. methylmalonate-semialdehyde dehydrogenase (EC 1.2.1.27), encoded by F930_RS22500.
- 2 isobutyryl-CoA(4-) + O2 -> 2 2-Methylprop-2-enoyl-CoA + 2 H2O in the cytosol. acyl-CoA dehydrogenase (Isobutiryl-CoA) (EC 1.3.8.1), encoded by F930_RS13855 or F930_RS17600 or F930_RS22515 or F930_RS22585 or F930_RS19060 or F930_RS10685 or F930_RS16225 or F930_RS06210 or F930_RS17655 or F930_RS12885 or F930_RS13160.
- FAD + isobutyryl-CoA(4-) <-> 2-Methylprop-2-enoyl-CoA + FADH2 in the cytosol. 2-Methylpropanoyl-coa[c]:(acceptor) 2,3-oxidoreductase (EC 1.3.8.1, 1.3.8.7, 1.3.99.12), encoded by F930_RS16230.
- L-2-aminoadipate(1-) + 3 ATP + L-cysteine + H2O + L-valine <-> 3 AMP + delta(L-2-Aminoadipyl)-L-cysteinyl-D-valine + 3 H+ + 3 Diphosphate in the cytosol. L-2-aminohexanedioate:L-cysteine:L-valine ligase (AMP-forming, valine-inverting), encoded by WP_005066799.1.
- (R)-2,3-Dihydroxy-3-methylbutanoate -> 3-methyl-2-oxobutanoate + H2O in the cytosol. dihydroxy-acid dehydratase (2,3-dihydroxy-3-methylbutanoate) (EC 4.2.1.9), encoded by 1217673.3.555.peg.
- 3-Carboxy-3-hydroxy-4-methylpentanoate + CoA + H+ <-> 3-methyl-2-oxobutanoate + Acetyl-CoA + H2O in the cytosol. 3-methyl-2-oxobutanoate synthase (EC 2.3.3.13, 4.1.3.12), encoded by 1217673.3.384.peg.
- 2-Oxoglutarate + L-valine <-> 3-methyl-2-oxobutanoate + L-glutamate in the cytosol. Valine Transaminase (EC 2.6.1.42, 2.6.1.6), encoded by 1217673.3.3476_18.peg.
- 2-Oxoglutarate + L-isoleucine <-> 3-methyl-2-oxopentanoate + L-glutamate in the cytosol. Isoleucine Transaminase (EC 2.6.1.42), encoded by 1217673.3.3476_18.peg.
- 3-methyl-2-oxopentanoate + CoA + NAD+ -> 2-methylbutanoyl-CoA(4-) + CO2 + NADH in the cytosol. 2-oxoisovalerate dehydrogenase (acylating; 3-methyl-2-oxopentanoate) (EC 1.2.1.25), no gene assigned.
- 2-methylbutanoyl-CoA(4-) + FAD <-> 2-methylcrotonoyl-CoA(4-) + FADH2 in the cytosol. (S)-2-methylbutanoyl-coa[c]:acceptor 2,3-oxidoreductase (EC 1.3.8.1, 1.3.8.7, 1.3.99.12), encoded by F930_RS16230.
- 2 2-methylbutanoyl-CoA(4-) + O2 -> 2 2-methylcrotonoyl-CoA(4-) + 2 H2O in the cytosol. (S)-2-methylbutanoyl-CoA:oxygen 2,3-oxidoreductase (EC 1.3.8.1), encoded by F930_RS15275 or (F930_RS16225 or F930_RS10685 or F930_RS19060 or F930_RS13160 or F930_RS12885 or F930_RS17655 or F930_RS06210 or F930_RS22515 or F930_RS17600 or F930_RS13855 or F930_RS22585).
- 2-Oxoglutarate + L-leucine <-> 4-methyl-2-oxopentanoate + L-glutamate in the cytosol. Leucine Transaminase (EC 2.6.1.42, 2.6.1.6, 2.6.1.67), encoded by 1217673.3.3476_18.peg.
- 4-methyl-2-oxopentanoate + CoA + NAD+ <-> CO2 + Isovaleryl-CoA + NADH in the cytosol. 2-oxoisovalerate dehydrogenase (acylating; 4-methyl-2-oxopentaoate) (EC 1.2.1.25), no gene assigned.
- FAD + Isovaleryl-CoA <-> 3-methylbut-2-enoyl-CoA(4-) + FADH2 in the cytosol. 3-Methylbutanoyl-CoA:(acceptor) 2,3-oxidoreductase (EC 1.3.8.4), encoded by F930_RS17525.
- 3-methylbut-2-enoyl-CoA(4-) + ATP + Bicarbonate <-> trans-3-methylglutaconyl-CoA(5-) + ADP + H+ + phosphate in the cytosol. Methylcrotonyl-CoA carboxylase (EC 6.4.1.4), encoded by F930_RS17540 or (unknown gene and F930_RS17530).
- Hydroxymethylglutaryl-CoA <-> trans-3-methylglutaconyl-CoA(5-) + H2O in the cytosol. (S)-3-Hydroxy-3-methylglutaryl-CoA hydro-lyase (EC 4.2.1.18), encoded by F930_RS17535 or F930_RS17535.
- D-erythro-3-Methylmalate + NAD+ -> 2-Oxobutanoate + CO2 + NADH in the cytosol. (2R,3S)-3-methylmalate:NAD+ oxidoreductase, encoded by 1217673.3.329.peg.
- 2-Oxobutanoate + Hydroxy ethyl Thiamin diphosphate <-> (S)-2-Aceto-2-hydroxybutanoate + Thiamine diphosphate in the cytosol. (S)-2-Aceto-2-hydroxybutanoate pyruvate-lyase (carboxylating) (EC 2.2.1.6), encoded by 1217673.3.431_6.peg or 1217673.3.432_7.peg.
- (S)-2-Aceto-2-hydroxybutanoate <-> (R)-3-Hydroxy-3-methyl-2-oxopentanoate in the cytosol. (S)-2-Aceto-2-hydroxybutanoate isomerase (EC 1.1.1.86, 5.4.99.3), encoded by (F930_RS07935 or WP_002115094.1) or (F930_RS07935 or WP_002115094.1).
- (R)-2,3-Dihydroxy-3-methylpentanoate + NADP+ <-> (R)-3-Hydroxy-3-methyl-2-oxopentanoate + H+ + NADPH in the cytosol. (R)-2,3-Dihydroxy-3-methylpentanoate:NADP+ oxidoreductase (EC 1.1.1.86), encoded by (F930_RS07935 or WP_002115094.1) or (F930_RS07935 or WP_002115094.1).
- (S)-2-Aceto-2-hydroxybutanoate + H+ + NADPH <-> (R)-2,3-Dihydroxy-3-methylpentanoate + NADP+ in the cytosol. ketol-acid reductoisomerase (2-Acetolactate) (EC 1.1.1.86), encoded by 1217673.3.433.peg.
- (R)-2,3-Dihydroxy-3-methylpentanoate -> 3-methyl-2-oxopentanoate + H2O in the cytosol. Dihydroxy-acid dehydratase (2,3-dihydroxy-3-methylpentanoate) (EC 4.2.1.9), encoded by 1217673.3.555.peg.
- H+ + Pyruvate + Thiamine diphosphate -> CO2 + Hydroxy ethyl Thiamin diphosphate in the cytosol. pyruvatethiamin diphosphate acetaldehydetransferase (EC 2.2.1.6), encoded by F930_RS12130 or (F930_RS07925 and (F930_RS07930 or WP_002114824.1)) or F930_RS09205 or WP_002115026.1 or F930_RS12130.
- (S)-2-Acetolactate + Thiamine diphosphate <-> Hydroxy ethyl Thiamin diphosphate + Pyruvate in the cytosol. 2-Acetolactate pyruvate-lyase (carboxylating) (EC 2.2.1.6), encoded by 1217673.3.431_6.peg or 1217673.3.432_7.peg.
- H+ + 2 Pyruvate -> (S)-2-Acetolactate + CO2 in the cytosol. acetolactate synthase (EC 2.2.1.6), encoded by WP_002115026.1.
- (S)-2-Acetolactate <-> 2-Oxo-3-hydroxyisovalerate in the cytosol. (S)-2-Acetolactate isomerase (EC 5.4.99.3, 1.1.1.86), encoded by 1217673.3.433.peg.
- (R)-2,3-Dihydroxy-3-methylbutanoate + NADP+ <-> 2-Oxo-3-hydroxyisovalerate + H+ + NADPH in the cytosol. ketol-acid reductoisomerase (2,3-dihydroxy-3-methylbutanoate) (EC 1.1.1.86), encoded by 1217673.3.433.peg.
- (R)-2,3-Dihydroxy-3-methylbutanoate + NADP+ <-> (S)-2-Acetolactate + H+ + NADPH in the cytosol. ketol-acid reductoisomerase (2,3-dihydroxy-3-methylbutanoate) (EC 1.1.1.86), encoded by 1217673.3.433.peg.
- S-Acetyldihydrolipoamide + Thiamine diphosphate -> Hydroxy ethyl Thiamin diphosphate + lipoamide in the cytosol. Lipoamide synthase (EC 1.2.4.1), encoded by F930_RS09205.
- 3-Carboxy-2-hydroxy-4-methylpentanoate + NAD+ <-> 3-Carboxy-4-methyl-2-oxopentanoate + H+ + NADH in the cytosol. 3-isopropylmalate dehydrogenase (EC 1.1.1.85), encoded by 1217673.3.329.peg.
- 3-Carboxy-4-methyl-2-oxopentanoate + H+ -> 4-methyl-2-oxopentanoate + CO2 in the cytosol. 2-Oxo-4-methyl-3-carboxypentanoate decarboxylation (EC 1.1.1.85), no gene assigned.
- 3-Carboxy-2-hydroxy-4-methylpentanoate <-> 2-Isopropylmaleate + H2O in the cytosol. 3-isopropylmalate dehydratase (EC 4.2.1.33), encoded by 1217673.3.326_15.peg or 1217673.3.327_16.peg.
- 2-Isopropylmaleate + H2O <-> 3-Carboxy-3-hydroxy-4-methylpentanoate in the cytosol. 2-isopropylmalate hydratase (EC 4.2.1.33), encoded by 1217673.3.326_15.peg or 1217673.3.327_16.peg.
- 2-methylacetoacetyl-CoA(4-) + CoA -> Acetyl-CoA + Propanoyl-CoA in the cytosol. 2-Methylacetyl-CoA thiolase (EC 2.3.1.16), encoded by F930_RS06835 or F930_RS15870 or F930_RS05070 or F930_RS14350 or F930_RS05025.
- L-erythro-3-Methylmalyl-CoA <-> H2O + H+ + Mesaconyl-CoA in the cytosol. (2R,3S)-2-methylmalyl-CoA hydro-lyase (2-methylfumaryl-CoA-forming), encoded by F930_RS08240 or WP_002118081.1 or F930_RS19870 or F930_RS06840 or F930_RS11670 or F930_RS17640 or WP_002118072.1 or F930_RS22520.
- CoA + 3-oxopropanoate + NAD+ -> Acetyl-CoA + CO2 + NADH in the cytosol. methylmalonate-semialdehyde dehydrogenase (malonic semialdehyde) (EC 1.2.1.27), encoded by F930_RS22500.
- Acetoacetate + Succinyl-CoA -> Acetoacetyl-CoA + Succinate in the cytosol. 3-oxoacid CoA-transferase (Succinyl-CoA: acetoacetate) (EC 2.8.3.5), no gene assigned.